Alanine, aspartate and glutamate metabolism - Helicobacter pylori G27
KEGG pathway hpg00250
Organism: Helicobacter pylori G27 (Prokaryotes > Bacteria > Campylobacterota > Helicobacter)
Derived from the reference map by orthology, which does not show that the pathway is active here.
Class: Metabolism > Amino acid metabolism

Reactions:
- L-Glutamate <=> Ammonia + 2-Oxoglutarate. L-Glutamate + NADP+ + H2O <=> 2-Oxoglutarate + Ammonia + NADPH + H+ (R00248, EC 1.4.1.4). Catalysed by glutamate dehydrogenase (NADP+): HPG27_1017.
- L-Glutamate => L-Glutamine. ATP + L-Glutamate + Ammonia <=> ADP + Orthophosphate + L-Glutamine (R00253, EC 6.3.1.2). Catalysed by glutamine synthetase: glnA (HPG27_471).
- L-Glutamine => Ammonia + L-Glutamate. L-Glutamine + H2O <=> L-Glutamate + Ammonia (R00256, EC 6.3.5.5). Catalysed by carbamoyl-phosphate synthase large subunit: HPG27_868; carbamoyl-phosphate synthase small subunit: HPG27_1181.
- L-Glutamine => Carbamoyl phosphate. 2 ATP + L-Glutamine + HCO3- + H2O <=> 2 ADP + Orthophosphate + L-Glutamate + Carbamoyl phosphate (R00575, EC 6.3.5.5). Catalysed by carbamoyl-phosphate synthase large subunit: HPG27_868; carbamoyl-phosphate synthase small subunit: HPG27_1181.
- L-Glutamine => D-Glucosamine 6-phosphate. L-Glutamine + D-Fructose 6-phosphate <=> L-Glutamate + D-Glucosamine 6-phosphate (R00768, EC 2.6.1.16). Catalysed by glutamine---fructose-6-phosphate transaminase (isomerizing): HPG27_1453.
- (S)-1-Pyrroline-5-carboxylate <=> L-Glutamate. (S)-1-Pyrroline-5-carboxylate + NAD+ + 2 H2O <=> L-Glutamate + NADH + H+ (R00707, EC 1.2.1.88). Catalysed by RHH-type transcriptional regulator, proline utilization regulon repressor / proline dehydrogenase / delta 1-pyrroline-5-carboxylate dehydrogenase: HPG27_51.
- (S)-1-Pyrroline-5-carboxylate <=> L-Glutamate. (S)-1-Pyrroline-5-carboxylate + NADP+ + 2 H2O <=> L-Glutamate + NADPH + H+ (R00708, EC 1.2.1.88). Catalysed by RHH-type transcriptional regulator, proline utilization regulon repressor / proline dehydrogenase / delta 1-pyrroline-5-carboxylate dehydrogenase: HPG27_51.
- Pyruvate => L-Alanine. L-Alanine + NAD+ + H2O <=> Pyruvate + Ammonia + NADH + H+ (R00396, EC 1.4.1.1). Catalysed by alanine dehydrogenase: HPG27_1461.
- L-Aspartate <=> Oxaloacetate. L-Aspartate + 2-Oxoglutarate <=> Oxaloacetate + L-Glutamate (R00355, EC 2.6.1.1). Catalysed by aspartate aminotransferase: HPG27_632.
- L-Asparagine => L-Aspartate. L-Asparagine + H2O <=> L-Aspartate + Ammonia (R00485, EC 3.5.1.1). Catalysed by L-asparaginase: HPG27_679.
- L-Aspartate => Fumarate. L-Aspartate <=> Fumarate + Ammonia (R00490, EC 4.3.1.1). Catalysed by aspartate ammonia-lyase: HPG27_611.
- L-Aspartate => N6-(1,2-Dicarboxyethyl)-AMP. GTP + IMP + L-Aspartate <=> GDP + Orthophosphate + N6-(1,2-Dicarboxyethyl)-AMP (R01135, EC 6.3.4.4). Catalysed by adenylosuccinate synthase: HPG27_234.
- N6-(1,2-Dicarboxyethyl)-AMP => Fumarate. N6-(1,2-Dicarboxyethyl)-AMP <=> Fumarate + AMP (R01083, EC 4.3.2.2). Catalysed by adenylosuccinate lyase: HPG27_1054.
- L-Aspartate => N-Carbamoyl-L-aspartate. Carbamoyl phosphate + L-Aspartate <=> Orthophosphate + N-Carbamoyl-L-aspartate (R01397, EC 2.1.3.2). Catalysed by aspartate carbamoyltransferase catalytic subunit: HPG27_346.

Compounds on the reference map, across all species:
Ammonia; Pyruvate; L-Glutamate; 2-Oxoglutarate; Oxaloacetate; L-Alanine; Succinate; L-Aspartate; L-Glutamine; Fumarate; L-Asparagine; Citrate; Carbamoyl phosphate; Succinate semialdehyde; 4-Aminobutanoate; D-Glucosamine 6-phosphate; D-Aspartate; N-Carbamoyl-L-aspartate; 2-Oxoglutaramate; N-Acetyl-L-aspartate; 2-Oxosuccinamate; 5-Phosphoribosylamine; N-(L-Arginino)succinate; N6-(1,2-Dicarboxyethyl)-AMP; (S)-1-Pyrroline-5-carboxylate; N-Acetylaspartylglutamate; beta-Citryl-L-glutamate; N-Acetylaspartylglutamylglutamate
